Model Exported from COBRA Toolbox (emilpaulitz/PCM): Strigol biosynthesis
Organism: an organism or community that the file does not name
8 reactions and 4 genes.

reaction | equation | compartment | EC | gene rule | PMID
beta-carotene 9-cis-all-trans isomerase | beta-Carotene ⇌ 9-cis-beta-Carotene | chloroplast | 5.2.1.14 | AT1G03055 | -
9-cis-beta-carotene:O2 oxidoreductase (9',10'-cleaving) | O2, oxygen + 9-cis-beta-Carotene ⇌ 9-cis-10'-Apo-beta-carotenal + beta-Ionone | chloroplast | 1.13.11.68 | AT2G44990 | -
9-cis-10'-apo-beta-carotenal:O2 oxidoreductase (14,15-cleaving, carlactone-forming) | 2 O2, oxygen + 9-cis-10'-Apo-beta-carotenal ⇌ Carlactone + (2E,4E,6E)-7-Hydroxy-4-methylhepta-2,4,6-trienal | chloroplast | 1.13.11.69 | AT4G32810 | -
R13560 | Carlactone ⇌ (11R)-Carlactonoic acid | chloroplast | 1.14.-.- | AT2G26170 | -
R13563 | (11R)-Carlactonoic acid ⇌ 5-Deoxystrigol | chloroplast | - | AT1G03055 | -
R08990 | 5-Deoxystrigol ⇌ Strigol | chloroplast | 1.14.13.- | AT1G03055 | -
Strigol transporter | Strigol [chloroplast] → Strigol [cytosol] | several | - | - | -
Boundary reactions, chloroplast, leaves the system: (2E,4E,6E)-7-Hydroxy-4-methylhepta-2,4,6-trienal.